Pathway: D-Amino acid metabolism - Actinomyces sp. oral taxon 897
KEGG pathway acto00470
Organism: Actinomyces sp. oral taxon 897 (Prokaryotes > Bacteria > Actinomycetota > Actinomyces)
Genes are placed on KEGG's reference pathway by orthology. The organism may not use every step.
Class: Metabolism > Metabolism of other amino acids

[Reactions]
  L-Alanine <=> D-Alanine (R00401, EC 5.1.1.1). Catalysed by alanine racemase: alr (C3V41_06515).
  D-Alanine => D-Alanyl-D-alanine. ATP + 2 D-Alanine <=> ADP + Orthophosphate + D-Alanyl-D-alanine (R01150, EC 6.3.2.4). Catalysed by D-alanine-D-alanine ligase: C3V41_04695, C3V41_09335.
  D-Glutamine => D-Glutamate. D-Glutamine + H2O <=> D-Glutamate + Ammonia (R01579, EC 3.5.1.2). Catalysed by phosphoribosylformylglycinamidine synthase subunit PurQ / glutaminase: C3V41_11430.
  D-Glutamate => UDP-N-acetylmuramoyl-L-alanyl-D-glutamate. ATP + UDP-N-acetylmuramoyl-L-alanine + D-Glutamate <=> ADP + Orthophosphate + UDP-N-acetylmuramoyl-L-alanyl-D-glutamate (R02783, EC 6.3.2.9). Catalysed by UDP-N-acetylmuramoylalanine--D-glutamate ligase: murD (C3V41_01920).
  LL-2,6-Diaminoheptanedioate <=> meso-2,6-Diaminoheptanedioate (R02735, EC 5.1.1.7). Catalysed by diaminopimelate epimerase: dapF (C3V41_01780).
  meso-2,6-Diaminoheptanedioate => L-Lysine. meso-2,6-Diaminoheptanedioate <=> L-Lysine + CO2 (R00451, EC 4.1.1.20). Catalysed by diaminopimelate decarboxylase: lysA (C3V41_01085).
